One subsystem of AGORA 1.03 Microbacterium gubbeenense DSM 15944, a genome-scale metabolic model of Microbacterium gubbeenense DSM 15944: 22 reactions and 16 genes.

- Citrate ⇌ Isocitrate in the cytosol. Aconitase (EC 4.2.1.3), encoded by unknown genes and g.207197.CDS.154 and g.207197.CDS.154.
- cis-Aconitate + H2O ⇌ Isocitrate in the cytosol. aconitase (half-reaction B, Isocitrate hydro-lyase) (EC 4.2.1.3), encoded by g.207197.CDS.154 and g.207197.CDS.154.
- Isocitrate → glyoxylate + Succinate in the cytosol. Isocitrate lyase (EC 4.1.3.1), encoded by g.207197.CDS.1346.
- FAD + Succinate ⇌ FADH2 + Fumarate in the cytosol. succinate dehydrogenase (EC 1.3.5.1), encoded by g.207197.CDS.1082 or g.207197.CDS.1295 or (unknown gene and g.207197.CDS.1231 and (g.207197.CDS.1879 or g.207197.CDS.2770)).
- Fumarate + Menaquinol 8 → Menaquinone 8 + Succinate in the cytosol. fumarate reductase, encoded by (g.207197.CDS.1879 or g.207197.CDS.2770) or (unknown gene and g.207197.CDS.1295 and unknown genes and g.207197.CDS.1082) or ((g.207197.CDS.1879 or g.207197.CDS.2770) and g.207197.CDS.1231).
- (S)-malate(2-) + Menaquinone 8 → Menaquinol 8 + Oxaloacetate in the cytosol. Malate dehydrogenase (menaquinone 8 as acceptor), encoded by g.207197.CDS.809.
- ITP(3-) + Oxaloacetate → CO2 + IDP(3-) + Phosphoenolpyruvate in the cytosol. ITP oxaloacetate carboxy lyase adding ITP phosphoenolpyruvate forming, irreversible, encoded by g.207197.CDS.2269.
- Citrate + CoA + H+ ⇌ Acetyl-CoA + H2O + Oxaloacetate in the cytosol. Oxaloacetate synthase, reversible, encoded by g.207197.CDS.1290 or g.207197.CDS.1685.
- Ubiquinone-8 + Succinate → Fumarate + Ubiquinol-8 in the cytosol. succinate dehydrogenase (irreversible), encoded by (g.207197.CDS.2770 or g.207197.CDS.1879) or (unknown gene and g.207197.CDS.1295 and unknown gene and g.207197.CDS.1082 and unknown genes or ((g.207197.CDS.1879 or g.207197.CDS.2770) and g.207197.CDS.1231).
- 2-Demethylmenaquinol 8 + Fumarate → 2-Demethylmenaquinone 8 + Succinate in the cytosol. fumarate reductase (EC 1.3.99.1), encoded by (g.207197.CDS.2770 or g.207197.CDS.1879) or (g.207197.CDS.1295 and unknown genes and g.207197.CDS.1082 and unknown genes or (g.207197.CDS.1231 and (g.207197.CDS.2770 or g.207197.CDS.1879)).
- ATP + CoA + Succinate ⇌ ADP + phosphate + Succinyl-CoA in the cytosol. succinyl-CoA synthetase (ADP-forming) (EC 6.2.1.5), encoded by g.207197.CDS.718 and g.207197.CDS.653.
- dihydrolipoamide + Succinyl-CoA → S-Succinyldihydrolipoamide + CoA in the cytosol. succinyl-CoA:enzyme N6-(dihydrolipoyl)lysine S-succinyltransferase, irreversible, encoded by g.207197.CDS.1765.
- 3-Carboxy-1-hydroxypropyl-ThPP + lipoamide ⇌ S-Succinyldihydrolipoamide + Thiamine diphosphate in the cytosol. 3-Carboxy-1-hydroxypropyl-ThPP:lipoamide, encoded by g.207197.CDS.1765.
- 2-Oxoglutarate + H+ + Thiamine diphosphate → 3-Carboxy-1-hydroxypropyl-ThPP + CO2 in the cytosol. 2-oxoglutarate dehydrogenase, encoded by g.207197.CDS.1765.
- Fumarate + Ubiquinol-8 → Ubiquinone-8 + Succinate in the cytosol. fumarate reductase, no gene assigned.
- Fumarate + H2O ⇌ (S)-malate(2-) in the cytosol. Fumarase (EC 4.2.1.2), encoded by g.207197.CDS.193.
- FAD + (S)-malate(2-) → FADH2 + Oxaloacetate in the cytosol. (S)-Malate:FAD oxidoreductase, irreversible, encoded by g.207197.CDS.809.
- (S)-malate(2-) + Ubiquinone-8 → Oxaloacetate + Ubiquinol-8 in the cytosol. Malate dehydrogenase (ubiquinone 8 as acceptor), encoded by g.207197.CDS.809.
- Citrate ⇌ cis-Aconitate + H2O in the cytosol. aconitase (half-reaction A, Citrate hydro-lyase) (EC 4.2.1.3), encoded by g.207197.CDS.154 and g.207197.CDS.154.
- Citrate → acetate + Oxaloacetate in the cytosol. Citrate Lyase (EC 4.1.3.6), no gene assigned.
- ATP + Bicarbonate + pyruvate → ADP + H+ + Oxaloacetate + phosphate in the cytosol. pyruvate carboxylase (EC 6.4.1.1), encoded by g.207197.CDS.2346.
- FADH2 + Ubiquinone-8 ⇌ FAD + Ubiquinol-8 in the cytosol. succinate dehyrdogenase, encoded by (g.207197.CDS.1231 and (g.207197.CDS.1879 or g.207197.CDS.2770)) or g.207197.CDS.1082 or g.207197.CDS.1295.

Genes: g.207197.CDS.1765, g.207197.CDS.154, g.207197.CDS.1879, g.207197.CDS.2770, g.207197.CDS.1295, g.207197.CDS.1082, g.207197.CDS.1231, g.207197.CDS.193, g.207197.CDS.1346, g.207197.CDS.809, g.207197.CDS.2269, g.207197.CDS.1290, g.207197.CDS.1685, g.207197.CDS.2346, g.207197.CDS.718, g.207197.CDS.653

Subsystem: Citric acid cycle